Glyoxylate Metabolism in an organism or community that the file does not name
Subsystem of Ecoli_WT_BlockedRemoved (lasillje/MSC-Thermo), a genome-scale metabolic model of an organism or community that the file does not name. It holds 4 reactions.
The model file names no subsystems; reactions are grouped by the subsystem or pathway that their identifiers have in BiGG, VMH, KEGG or MetaCyc, so a group may be only a fragment of its pathway.

1. Glyoxalate carboligase (GLXCL), EC 4.1.1.47
   2 Glyoxylate + H2O <=> 2-Hydroxy-3-oxopropanoate + co2tot  (cytosol)

2. Glycerate kinase (GLYCK), EC 2.7.1.31
   ATP C10H12N5O13P3 + (R)-Glycerate <=> 3-Phospho-D-glycerate + ADP C10H12N5O10P2 + H+  (cytosol)

3. Glycolate dehydrogenase (NAD) (GLYCLTDx), EC 1.1.1.26, 1.1.1.29, 1.1.1.79
   Glyoxylate + NADH + H+ <=> Glycolate C2H3O3 + NAD+  (cytosol)

4. Glycolate dehydrogenase (NADP) (GLYCLTDy), EC 1.1.1.79
   Glyoxylate + NADPH + H+ <=> Glycolate C2H3O3 + NADP+  (cytosol)